Pathway: Microbial metabolism in diverse environments - Serpula lacrymans (part 2 of 2)
KEGG pathway sla01120
Organism: Serpula lacrymans (Eukaryotes > Fungi > Basidiomycetes > Agaricomycetes)
Genes are placed on KEGG's reference pathway by orthology. The organism may not use every step.
Only part of this genome's gene assignments is listed here.

[Further reactions]
  L-Glutamate <=> 2-Oxoglutarate. L-Glutamate + NAD+ + H2O <=> 2-Oxoglutarate + Ammonia + NADH + H+ (R00243, EC 1.4.1.2). Catalysed by glutamate dehydrogenase: SERLADRAFT_439072.
  2-Oxoglutarate <=> Succinyl-CoA. 2-Oxoglutarate + CoA + NAD+ <=> Succinyl-CoA + CO2 + NADH + H+ (R08549, EC 1.2.1.105). Catalysed by 2-oxoglutarate dehydrogenase E1 component: SERLADRAFT_408978; dihydrolipoyl dehydrogenase: SERLADRAFT_478491; 2-oxoglutarate dehydrogenase E2 component (dihydrolipoamide succinyltransferase): SERLADRAFT_458150.
  L-Glutamate <=> 4-Aminobutanoate. L-Glutamate <=> 4-Aminobutanoate + CO2 (R00261, EC 4.1.1.15). Catalysed by glutamate decarboxylase: SERLADRAFT_341298, SERLADRAFT_458070.
  4-Aminobutanoate <=> Succinate semialdehyde. 4-Aminobutanoate + 2-Oxoglutarate <=> Succinate semialdehyde + L-Glutamate (R01648, EC 2.6.1.19). Catalysed by 4-aminobutyrate aminotransferase: SERLADRAFT_348654.
  L-Glutamate <=> L-Glutamyl-tRNA(Glu). tRNA(Glu) + L-Glutamate + ATP <=> L-Glutamyl-tRNA(Glu) + Diphosphate + AMP (R05578, EC 6.1.1.17). Catalysed by glutamyl-tRNA synthetase: SERLADRAFT_452244, SERLADRAFT_453600.
  5-Aminolevulinate <=> Porphobilinogen. 2 5-Aminolevulinate <=> Porphobilinogen + 2 H2O (R00036, EC 4.2.1.24). Catalysed by porphobilinogen synthase: SERLADRAFT_465567.
  Porphobilinogen <=> Hydroxymethylbilane. 4 Porphobilinogen + H2O <=> Hydroxymethylbilane + 4 Ammonia (R00084, EC 2.5.1.61). Catalysed by hydroxymethylbilane synthase: SERLADRAFT_363902.
  Hydroxymethylbilane <=> Uroporphyrinogen III. Hydroxymethylbilane <=> Uroporphyrinogen III + H2O (R03165, EC 4.2.1.75). Catalysed by uroporphyrinogen-III synthase: SERLADRAFT_366359.
  Uroporphyrinogen III <=> Precorrin 2. 2 S-Adenosyl-L-methionine + Uroporphyrinogen III <=> 2 S-Adenosyl-L-homocysteine + Precorrin 2 (R03194, EC 2.1.1.107). Catalysed by uroporphyrin-III C-methyltransferase: SERLADRAFT_456104.
  Precorrin 2 <=> Sirohydrochlorin. Precorrin 2 + NAD+ <=> Sirohydrochlorin + NADH + H+ (R03947, EC 1.3.1.76). Catalysed by precorrin-2 dehydrogenase / sirohydrochlorin ferrochelatase: SERLADRAFT_474462.
  Isocitrate <=> Glyoxylate. Isocitrate <=> Succinate + Glyoxylate (R00479, EC 4.1.3.1). Catalysed by isocitrate/methylisocitrate lyase: SERLADRAFT_370809, SERLADRAFT_444661.
  Isocitrate <=> 2-Oxoglutarate. Isocitrate + NAD+ <=> 2-Oxoglutarate + CO2 + NADH + H+ (R00709, EC 1.1.1.41). Catalysed by isocitrate dehydrogenase (NAD+): SERLADRAFT_461071, SERLADRAFT_461167.
  3-Phospho-D-glycerate <=> 3-Phosphonooxypyruvate. 3-Phospho-D-glycerate + NAD+ <=> 3-Phosphonooxypyruvate + NADH + H+ (R01513, EC 1.1.1.95). Catalysed by D-3-phosphoglycerate dehydrogenase / 2-oxoglutarate reductase: SERLADRAFT_434474.
  D-Fructose 6-phosphate <=> D-Erythrose 4-phosphate. D-Fructose 6-phosphate + Orthophosphate <=> Acetyl phosphate + D-Erythrose 4-phosphate + H2O (R00761, EC 4.1.2.22). Catalysed by xylulose-5-phosphate/fructose-6-phosphate phosphoketolase: SERLADRAFT_369954.
  D-Ribose 5-phosphate <=> 5-Phospho-alpha-D-ribose 1-diphosphate. ATP + D-Ribose 5-phosphate <=> AMP + 5-Phospho-alpha-D-ribose 1-diphosphate (R01049, EC 2.7.6.1). Catalysed by ribose-phosphate pyrophosphokinase: SERLADRAFT_444553, SERLADRAFT_474948.
  L-2-Aminoadipate 6-semialdehyde <=> L-2-Aminoadipate. L-2-Aminoadipate 6-semialdehyde + NAD+ + H2O <=> L-2-Aminoadipate + NADH + H+ (R03102, EC 1.2.1.31). Catalysed by aldehyde dehydrogenase family 7 member A1: SERLADRAFT_464165.
  L-2-Aminoadipate 6-semialdehyde <=> L-2-Aminoadipate. L-2-Aminoadipate 6-semialdehyde + NADP+ + H2O <=> L-2-Aminoadipate + NADPH + H+ (R03103, EC 1.2.1.31). Catalysed by aldehyde dehydrogenase family 7 member A1: SERLADRAFT_464165.
  Hydrogen sulfide + O-Acetyl-L-serine <=> Acetate + L-Cysteine. O-Acetyl-L-serine + Hydrogen sulfide <=> L-Cysteine + Acetate (R00897, EC 2.5.1.47). Catalysed by cysteine synthase: SERLADRAFT_361323, SERLADRAFT_408144, SERLADRAFT_466097; O-acetylhomoserine/O-acetylserine sulfhydrylase: SERLADRAFT_450705.
  L-Serine <=> 5,10-Methylenetetrahydromethanopterin. L-Serine + 5,6,7,8-Tetrahydromethanopterin <=> 5,10-Methylenetetrahydromethanopterin + Glycine + H2O (R09099, EC 2.1.2.1). Catalysed by glycine hydroxymethyltransferase: SERLADRAFT_456710.
  2-Phospho-D-glycerate <=> 3-Phospho-D-glycerate (R01518, EC 5.4.2.12). Catalysed by 2,3-bisphosphoglycerate-independent phosphoglycerate mutase: SERLADRAFT_374653.
  alpha-D-Glucose 6-phosphate <=> beta-D-Fructose 6-phosphate (R02740, EC 5.3.1.9). Catalysed by glucose-6-phosphate isomerase: SERLADRAFT_377243.
  Phenylacetic acid <=> 2-Hydroxyphenylacetate. Phenylacetic acid + [Reduced NADPH---hemoprotein reductase] + Oxygen <=> 2-Hydroxyphenylacetate + [Oxidized NADPH---hemoprotein reductase] + H2O (R05487, EC 1.14.14.54). Catalysed by phenylacetate 2-hydroxylase: SERLADRAFT_414563.
  Benzoate <=> 4-Hydroxybenzoate. Benzoate + [Reduced NADPH---hemoprotein reductase] + Oxygen <=> 4-Hydroxybenzoate + [Oxidized NADPH---hemoprotein reductase] + H2O (R01295, EC 1.14.14.92). Catalysed by benzoate 4-monooxygenase: SERLADRAFT_359647.
  Phenol <=> Catechol. Phenol + Oxygen + NADPH + H+ <=> Catechol + NADP+ + H2O (R00815, EC 1.14.13.7). Catalysed by phenol 2-monooxygenase (NADPH): SERLADRAFT_351441, SERLADRAFT_357363, SERLADRAFT_362748, SERLADRAFT_362787, SERLADRAFT_418880, SERLADRAFT_480556.
  Formate <=> CO2. Formate + NAD+ <=> H+ + CO2 + NADH (R00519, EC 1.17.1.9). Catalysed by formate dehydrogenase: SERLADRAFT_375202, SERLADRAFT_465586.
  S-(Hydroxymethyl)glutathione <=> S-Formylglutathione. S-(Hydroxymethyl)glutathione + NAD+ <=> S-Formylglutathione + NADH + H+ (R06983, EC 1.1.1.284). Catalysed by S-(hydroxymethyl)glutathione dehydrogenase / alcohol dehydrogenase: SERLADRAFT_354673.
  S-Formylglutathione <=> Formate. S-Formylglutathione + H2O <=> Formate + Glutathione (R00527, EC 3.1.2.12). Catalysed by S-formylglutathione hydrolase: SERLADRAFT_454554.
  5-Methyltetrahydrofolate <=> 5,10-Methylenetetrahydrofolate. 5-Methyltetrahydrofolate + NADP+ <=> 5,10-Methylenetetrahydrofolate + NADPH + H+ (R01224, EC 1.5.1.53). Catalysed by methylenetetrahydrofolate reductase (NADPH): SERLADRAFT_363249.
  3-Cresol <=> 2,3-Dihydroxytoluene. 3-Cresol + Oxygen + NADPH + H+ <=> 2,3-Dihydroxytoluene + NADP+ + H2O (R03566, EC 1.14.13.7). Catalysed by phenol 2-monooxygenase (NADPH): SERLADRAFT_351441, SERLADRAFT_357363, SERLADRAFT_362748, SERLADRAFT_362787, SERLADRAFT_418880, SERLADRAFT_480556.
  Salicylate <=> Catechol. Salicylate + Oxygen + NADH + H+ <=> Catechol + CO2 + NAD+ + H2O (R00818, EC 1.14.13.1). Catalysed by salicylate hydroxylase: SERLADRAFT_414770, SERLADRAFT_447765, SERLADRAFT_453461, SERLADRAFT_466343.
  D-Gluconic acid <=> 6-Phospho-D-gluconate. ATP + D-Gluconic acid <=> ADP + 6-Phospho-D-gluconate (R01737, EC 2.7.1.12). Catalysed by gluconokinase: SERLADRAFT_466293.
  2-Dehydro-3-deoxy-D-gluconate <=> (4S)-4,6-Dihydroxy-2,5-dioxohexanoate. 2-Dehydro-3-deoxy-D-gluconate + NAD+ <=> (4S)-4,6-Dihydroxy-2,5-dioxohexanoate + NADH + H+ (R01542, EC 1.1.1.127). Catalysed by 2-dehydro-3-deoxy-D-gluconate 5-dehydrogenase: SERLADRAFT_346099.
  Urate <=> 5-Hydroxyisourate. Urate + Oxygen + H2O <=> 5-Hydroxyisourate + Hydrogen peroxide (R02106, EC 1.7.3.3). Catalysed by urate oxidase: SERLADRAFT_356374.
  (S)-Allantoin <=> Allantoate. (S)-Allantoin + H2O <=> Allantoate (R02425, EC 3.5.2.5). Catalysed by allantoinase: SERLADRAFT_368680.
  Allantoate <=> (S)-Ureidoglycolate + Urea. Allantoate + H2O <=> (S)-Ureidoglycolate + Urea (R02422, EC 3.5.3.4). Catalysed by allantoicase: SERLADRAFT_355610.
  Urea <=> HCO3- + Ammonia. Urea + 2 H2O <=> HCO3- + 2 Ammonia (R13420, EC 3.5.1.5). Catalysed by urease: SERLADRAFT_369650.
  Ammonia <=> L-Glutamine. ATP + L-Glutamate + Ammonia <=> ADP + Orthophosphate + L-Glutamine (R00253, EC 6.3.1.2). Catalysed by glutamine synthetase: SERLADRAFT_461064, SERLADRAFT_475647.
  1,3,7-Trimethyluric acid <=> 3,6,8-Trimethylallantoin. 1,3,7-Trimethyluric acid + Oxygen + 2 H2O <=> 3,6,8-Trimethylallantoin + CO2 + Hydrogen peroxide (R07981, EC 1.7.3.3). Catalysed by urate oxidase: SERLADRAFT_356374.
  Acrylic acid <=> Acrylamide. Acrylic acid + Ammonia <=> Acrylamide + H2O (R05551, EC 3.5.1.4). Catalysed by amidase: SERLADRAFT_359135, SERLADRAFT_360869, SERLADRAFT_365906, SERLADRAFT_414389, SERLADRAFT_436287, SERLADRAFT_447766.
  Sulfate <=> Adenylyl sulfate. ADP + Sulfate <=> Orthophosphate + Adenylyl sulfate (R00530, EC 2.7.7.5). Catalysed by sulfate adenylyltransferase (ADP) / ATP adenylyltransferase: SERLADRAFT_369076.
  Sulfite <=> Sulfate. Sulfite + Oxygen + H2O <=> Sulfate + Hydrogen peroxide (R00533, EC 1.8.3.1). Catalysed by sulfite oxidase: SERLADRAFT_415433, SERLADRAFT_453835, SERLADRAFT_467299.
  O-Succinyl-L-homoserine + Hydrogen sulfide <=> L-Homocysteine + Succinate (R01288, EC 2.5.1.48). Catalysed by cystathionine gamma-synthase: SERLADRAFT_365904, SERLADRAFT_452185, SERLADRAFT_475678.
  Hydrogen sulfide <=> S-Sulfanylglutathione. Hydrogen sulfide + Glutathione + Quinone <=> S-Sulfanylglutathione + Hydroquinone (R11929, EC 1.8.5.8). Catalysed by eukaryotic sulfide quinone oxidoreductase: SERLADRAFT_443941, SERLADRAFT_480763.
  Methanol <=> Formaldehyde. Methanol + Oxygen <=> Formaldehyde + Hydrogen peroxide (R00608, EC 1.1.3.13). Catalysed by alcohol oxidase: SERLADRAFT_361508, SERLADRAFT_471949, SERLADRAFT_491423, SERLADRAFT_491425, SERLADRAFT_491427.
  Thiosulfate <=> Sulfite. Thiosulfate + Cyanide ion <=> Sulfite + Thiocyanate (R01931, EC 2.8.1.1). Catalysed by thiosulfate/3-mercaptopyruvate sulfurtransferase: SERLADRAFT_436932.
  D-Glucose 1-phosphate <=> UDP-glucose. UTP + D-Glucose 1-phosphate <=> Diphosphate + UDP-glucose (R00289, EC 2.7.7.9). Catalysed by UTP--glucose-1-phosphate uridylyltransferase: SERLADRAFT_355774, SERLADRAFT_361197.
  UDP-glucose <=> UDP-glucuronate. UDP-glucose + H2O + 2 NAD+ <=> UDP-glucuronate + 2 NADH + 2 H+ (R00286, EC 1.1.1.22). Catalysed by UDPglucose 6-dehydrogenase: SERLADRAFT_463838.
  Ethanol <=> Acetaldehyde. Ethanol + NAD+ <=> Acetaldehyde + NADH + H+ (R00754, EC 1.1.1.1). Catalysed by S-(hydroxymethyl)glutathione dehydrogenase / alcohol dehydrogenase: SERLADRAFT_354673; alcohol dehydrogenase, propanol-preferring: SERLADRAFT_457760, SERLADRAFT_475179.
  D-Fructose 1-phosphate <=> Glycerone phosphate. D-Fructose 1-phosphate <=> Glycerone phosphate + D-Glyceraldehyde (R02568, EC 4.1.2.13). Catalysed by fructose-bisphosphate aldolase, class I: SERLADRAFT_439223; fructose-bisphosphate aldolase, class II: SERLADRAFT_381350, SERLADRAFT_454436, SERLADRAFT_459706.
  alpha-D-Glucose <=> beta-D-Glucose (R01602, EC 5.1.3.3). Catalysed by aldose 1-epimerase: SERLADRAFT_449005, SERLADRAFT_461988.
  D-Glucono-1,5-lactone <=> D-Gluconic acid. D-Glucono-1,5-lactone + H2O <=> D-Gluconic acid (R01519, EC 3.1.1.17). Catalysed by gluconolactonase: SERLADRAFT_478326.
  beta-D-Glucose <=> beta-D-Glucose 6-phosphate. ATP + beta-D-Glucose <=> ADP + beta-D-Glucose 6-phosphate (R01600, EC 2.7.1.1). Catalysed by hexokinase: SERLADRAFT_434990, SERLADRAFT_464226.
  alpha-D-Glucose <=> alpha-D-Glucose 6-phosphate. ATP + alpha-D-Glucose <=> ADP + alpha-D-Glucose 6-phosphate (R01786, EC 2.7.1.1). Catalysed by hexokinase: SERLADRAFT_434990, SERLADRAFT_464226.
  D-Glucose 1-phosphate <=> alpha-D-Glucose 6-phosphate (R00959, EC 5.4.2.2). Catalysed by phosphoglucomutase: SERLADRAFT_473267.
  Pyridoxine <=> Pyridoxal. Pyridoxine + NADP+ <=> Pyridoxal + NADPH + H+ (R01708, EC 1.1.1.65). Catalysed by pyridoxine 4-dehydrogenase: SERLADRAFT_475422.
  Pyridoxamine <=> Pyridoxal. Pyridoxamine + H2O + Oxygen <=> Pyridoxal + Ammonia + Hydrogen peroxide (R01710, EC 1.4.3.5). Catalysed by pyridoxamine 5'-phosphate oxidase: SERLADRAFT_480284.
  Pyridoxine <=> Pyridoxal. Pyridoxine + Oxygen <=> Pyridoxal + Hydrogen peroxide (R01711, EC 1.4.3.5). Catalysed by pyridoxamine 5'-phosphate oxidase: SERLADRAFT_480284.
  L-Homoserine <=> O-Phospho-L-homoserine. ATP + L-Homoserine <=> ADP + O-Phospho-L-homoserine (R01771, EC 2.7.1.39). Catalysed by homoserine kinase: SERLADRAFT_359814.
  O-Phospho-L-homoserine <=> L-Threonine. O-Phospho-L-homoserine + H2O <=> L-Threonine + Orthophosphate (R01466, EC 4.2.3.1). Catalysed by threonine synthase: SERLADRAFT_414769.
  L-Threonine <=> Glycine. L-Threonine <=> Glycine + Acetaldehyde (R00751, EC 4.1.2.48). Catalysed by threonine aldolase: SERLADRAFT_457285, SERLADRAFT_467018.
  L-Homoserine <=> L-Aspartate 4-semialdehyde. L-Homoserine + NAD+ <=> L-Aspartate 4-semialdehyde + NADH + H+ (R01773, EC 1.1.1.3). Catalysed by homoserine dehydrogenase: SERLADRAFT_458162.
  L-Homoserine <=> L-Aspartate 4-semialdehyde. L-Homoserine + NADP+ <=> L-Aspartate 4-semialdehyde + NADPH + H+ (R01775, EC 1.1.1.3). Catalysed by homoserine dehydrogenase: SERLADRAFT_458162.
  Pectate <=> Digalacturonate. Pectate + H2O <=> Digalacturonate + Pectate (R02360, EC 3.2.1.15). Catalysed by polygalacturonase: SERLADRAFT_371376.
  Digalacturonate <=> D-Galacturonate. Digalacturonate + H2O <=> 2 D-Galacturonate (R07413, EC 3.2.1.67). Catalysed by galacturan 1,4-alpha-galacturonidase: SERLADRAFT_414701, SERLADRAFT_416604, SERLADRAFT_416605, SERLADRAFT_453971, SERLADRAFT_463474.
  L-Rhamnofuranose <=> L-Rhamnono-1,4-lactone. L-Rhamnofuranose + NAD+ <=> L-Rhamnono-1,4-lactone + NADH + H+ (R03942, EC 1.1.1.173). Catalysed by L-rhamnose 1-dehydrogenase: SERLADRAFT_467003.
  L-Rhamnonate <=> 2-Dehydro-3-deoxy-L-rhamnonate. L-Rhamnonate <=> 2-Dehydro-3-deoxy-L-rhamnonate + H2O (R03774, EC 4.2.1.90). Catalysed by L-rhamnonate dehydratase: eno1 (SERLADRAFT_459199).
  epsilon-Caprolactone <=> 6-Hydroxyhexanoic acid. epsilon-Caprolactone + H2O <=> 6-Hydroxyhexanoic acid (R03751, EC 3.1.1.17). Catalysed by gluconolactonase: SERLADRAFT_478326.
  4-Nitrophenyl phosphate <=> 4-Nitrophenol. 4-Nitrophenyl phosphate + H2O <=> 4-Nitrophenol + Orthophosphate (R03024, EC 3.1.3.41). Catalysed by 4-nitrophenyl phosphatase: SERLADRAFT_460979, SERLADRAFT_464507.
  3-Hydroxy-3-(4-methylpent-3-en-1-yl)glutaryl-CoA <=> 7-Methyl-3-oxo-6-octenoyl-CoA. 3-Hydroxy-3-(4-methylpent-3-en-1-yl)glutaryl-CoA <=> 7-Methyl-3-oxo-6-octenoyl-CoA + Acetate (R08090, EC 4.1.3.4). Catalysed by hydroxymethylglutaryl-CoA lyase: SERLADRAFT_463919.
  O-Phospho-L-serine <=> 3-Phosphonooxypyruvate. O-Phospho-L-serine + 2-Oxoglutarate <=> 3-Phosphonooxypyruvate + L-Glutamate (R04173, EC 2.6.1.52). Catalysed by phosphoserine aminotransferase: SERLADRAFT_475287.
  Chloroacetaldehyde <=> Chloroacetic acid. Chloroacetaldehyde + NAD+ + H2O <=> Chloroacetic acid + NADH + H+ (R05286, EC 1.2.1.3). Catalysed by aldehyde dehydrogenase (NAD+): SERLADRAFT_362195, SERLADRAFT_411430, SERLADRAFT_458233, SERLADRAFT_471246, SERLADRAFT_471507, SERLADRAFT_478478.
  trans-3-Chloro-2-propene-1-ol <=> trans-3-Chloroallyl aldehyde. trans-3-Chloro-2-propene-1-ol + NAD+ <=> trans-3-Chloroallyl aldehyde + NADH + H+ (R05233, EC 1.1.1.1). Catalysed by S-(hydroxymethyl)glutathione dehydrogenase / alcohol dehydrogenase: SERLADRAFT_354673; alcohol dehydrogenase, propanol-preferring: SERLADRAFT_457760, SERLADRAFT_475179.
  trans-3-Chloroallyl aldehyde <=> trans-3-Chloroacrylic acid. trans-3-Chloroallyl aldehyde + H2O <=> trans-3-Chloroacrylic acid + 2 H+ (R05237, EC 1.2.1.3). Catalysed by aldehyde dehydrogenase (NAD+): SERLADRAFT_362195, SERLADRAFT_411430, SERLADRAFT_458233, SERLADRAFT_471246, SERLADRAFT_471507, SERLADRAFT_478478.
  cis-3-Chloro-2-propene-1-ol <=> cis-3-Chloroallyl aldehyde. cis-3-Chloro-2-propene-1-ol + NAD+ <=> cis-3-Chloroallyl aldehyde + NADH + H+ (R05234, EC 1.1.1.1). Catalysed by S-(hydroxymethyl)glutathione dehydrogenase / alcohol dehydrogenase: SERLADRAFT_354673; alcohol dehydrogenase, propanol-preferring: SERLADRAFT_457760, SERLADRAFT_475179.
  cis-3-Chloroallyl aldehyde <=> cis-3-Chloroacrylic acid. cis-3-Chloroallyl aldehyde + H2O <=> cis-3-Chloroacrylic acid + 2 H+ (R05238, EC 1.2.1.3). Catalysed by aldehyde dehydrogenase (NAD+): SERLADRAFT_362195, SERLADRAFT_411430, SERLADRAFT_458233, SERLADRAFT_471246, SERLADRAFT_471507, SERLADRAFT_478478.
  1-Hydroxy-2-naphthoate <=> Naphthalene-1,2-diol. 1-Hydroxy-2-naphthoate + NADH + H+ + Oxygen <=> Naphthalene-1,2-diol + CO2 + NAD+ + H2O (R05632, EC 1.14.13.1). Catalysed by salicylate hydroxylase: SERLADRAFT_414770, SERLADRAFT_447765, SERLADRAFT_453461, SERLADRAFT_466343.
  3-Methylsalicylate <=> 2,3-Dihydroxytoluene. 3-Methylsalicylate + Oxygen + NADH + H+ <=> 2,3-Dihydroxytoluene + NAD+ + CO2 + H2O (R06915, EC 1.14.13.1). Catalysed by salicylate hydroxylase: SERLADRAFT_414770, SERLADRAFT_447765, SERLADRAFT_453461, SERLADRAFT_466343.
  1-Hydroxymethylnaphthalene <=> 1-Naphthaldehyde. 1-Hydroxymethylnaphthalene + NAD+ <=> 1-Naphthaldehyde + NADH + H+ (R06917, EC 1.1.1.1). Catalysed by S-(hydroxymethyl)glutathione dehydrogenase / alcohol dehydrogenase: SERLADRAFT_354673; alcohol dehydrogenase, propanol-preferring: SERLADRAFT_457760, SERLADRAFT_475179.
  (2-Naphthyl)methanol <=> 2-Naphthaldehyde. (2-Naphthyl)methanol + NAD+ <=> 2-Naphthaldehyde + NADH + H+ (R06927, EC 1.1.1.1). Catalysed by S-(hydroxymethyl)glutathione dehydrogenase / alcohol dehydrogenase: SERLADRAFT_354673; alcohol dehydrogenase, propanol-preferring: SERLADRAFT_457760, SERLADRAFT_475179.
  4-Hydroxymethylsalicylate <=> 4-Hydroxymethylcatechol. 4-Hydroxymethylsalicylate + Oxygen + NADH + H+ <=> 4-Hydroxymethylcatechol + NAD+ + H2O + CO2 (R06936, EC 1.14.13.1). Catalysed by salicylate hydroxylase: SERLADRAFT_414770, SERLADRAFT_447765, SERLADRAFT_453461, SERLADRAFT_466343.
  4-Methylsalicylate <=> 4-Methylcatechol. 4-Methylsalicylate + Oxygen + NADH + H+ <=> 4-Methylcatechol + NAD+ + H2O + CO2 (R06939, EC 1.14.13.1). Catalysed by salicylate hydroxylase: SERLADRAFT_414770, SERLADRAFT_447765, SERLADRAFT_453461, SERLADRAFT_466343.
  2-Phenylacetamide <=> Phenylacetic acid. 2-Phenylacetamide + H2O <=> Phenylacetic acid + Ammonia (R02540, EC 3.5.1.4). Catalysed by amidase: SERLADRAFT_359135, SERLADRAFT_360869, SERLADRAFT_365906, SERLADRAFT_414389, SERLADRAFT_436287, SERLADRAFT_447766.
  Benzamide <=> Benzoate. Benzamide + H2O <=> Benzoate + Ammonia (R05590, EC 3.5.1.4). Catalysed by amidase: SERLADRAFT_359135, SERLADRAFT_360869, SERLADRAFT_365906, SERLADRAFT_414389, SERLADRAFT_436287, SERLADRAFT_447766.
  L-Fuconate <=> 2-Dehydro-3-deoxy-L-fuconate. L-Fuconate <=> 2-Dehydro-3-deoxy-L-fuconate + H2O (R03688, EC 4.2.1.68). Catalysed by L-fuconate dehydratase: SERLADRAFT_445265, SERLADRAFT_457332.
  L-Rhamnose <=> L-Rhamnono-1,4-lactone. L-Rhamnose + NADP+ <=> L-Rhamnono-1,4-lactone + NADPH + H+ (R10788, EC 1.1.1.377, 1.1.1.378). Catalysed by L-rhamnose 1-dehydrogenase: SERLADRAFT_467003.
  L-Rhamnose <=> L-Rhamnono-1,4-lactone. L-Rhamnose + NAD+ <=> L-Rhamnono-1,4-lactone + NADH + H+ (R10995, EC 1.1.1.378). Catalysed by L-rhamnose 1-dehydrogenase: SERLADRAFT_467003.
  Guanidine <=> Carboxyguanidine. ATP + Guanidine + HCO3- <=> ADP + Orthophosphate + Carboxyguanidine (R13626, EC 6.3.4.26). Catalysed by urea/guanidine carboxylase: SERLADRAFT_450619.

[Other genes on the map]
  SERLADRAFT_356117: hypothetical protein [K01796; EC 5.1.99.4]
  SERLADRAFT_462889: hypothetical protein [K18107; EC 1.1.1.372]

[Modules complete in this genome]
  Pentose phosphate pathway, oxidative phase, glucose-6P => ribulose-5P (M00006)
  Assimilatory sulfate reduction, sulfate => H2S (M00176)
  Assimilatory nitrate reduction, nitrate => ammonia (M00531)
